# Biosynthesis of secondary metabolites - Methanobacterium formicicum DSM1535 (part 1 of 2)
KEGG pathway mfi01110
Organism: Methanobacterium formicicum DSM1535 (Prokaryotes > Archaea > Methanobacteriota > Methanobacterium)
Genes are placed on KEGG's reference pathway by orthology. The organism may not use every step.
Only part of this genome's gene assignments is listed here.
Class: Pathway map

Valine/isoleucine biosynthesis, pyruvate => valine / 2-oxobutanoate => isoleucine (module M00019, complete in this genome):
1) Pyruvate <=> (S)-2-Acetolactate. (S)-2-Acetolactate + CO2 <=> 2 Pyruvate (R00226, EC 2.2.1.6). Catalysed by acetolactate synthase I/II/III large subunit: DSM1535_0650, ilvB (DSM1535_1343); acetolactate synthase I/III small subunit: ilvH (DSM1535_1342).
2) (S)-2-Acetolactate <=> 3-Hydroxy-3-methyl-2-oxobutanoic acid (R05071, EC 1.1.1.86). Catalysed by ketol-acid reductoisomerase: ilvC (DSM1535_1341).
3) 3-Hydroxy-3-methyl-2-oxobutanoic acid <=> (R)-2,3-Dihydroxy-3-methylbutanoate. (R)-2,3-Dihydroxy-3-methylbutanoate + NADP+ <=> 3-Hydroxy-3-methyl-2-oxobutanoic acid + NADPH + H+ (R04440, EC 1.1.1.86). Catalysed by ketol-acid reductoisomerase: ilvC.
Alternative to steps 2-3: (S)-2-Acetolactate => (R)-2,3-Dihydroxy-3-methylbutanoate. (R)-2,3-Dihydroxy-3-methylbutanoate + NADP+ <=> (S)-2-Acetolactate + NADPH + H+ (R04439, EC 1.1.1.86). Catalysed by ketol-acid reductoisomerase: ilvC.
4) (R)-2,3-Dihydroxy-3-methylbutanoate <=> 3-Methyl-2-oxobutanoic acid. (R)-2,3-Dihydroxy-3-methylbutanoate <=> 3-Methyl-2-oxobutanoic acid + H2O (R04441, EC 4.2.1.9). Catalysed by dihydroxy-acid dehydratase: ilvD (DSM1535_1350).
5) 3-Methyl-2-oxobutanoic acid <=> L-Valine. L-Valine + 2-Oxoglutarate <=> 3-Methyl-2-oxobutanoic acid + L-Glutamate (R01214, EC 2.6.1.42). Catalysed by branched-chain amino acid aminotransferase: ilvE (DSM1535_1335).
6) New starting compound: 2-Oxobutanoate <=> (S)-2-Aceto-2-hydroxybutanoate. Pyruvate + 2-Oxobutanoate <=> (S)-2-Aceto-2-hydroxybutanoate + CO2 (R08648, EC 2.2.1.6). Catalysed by acetolactate synthase I/II/III large subunit: DSM1535_0650, ilvB; acetolactate synthase I/III small subunit: ilvH.
7) (S)-2-Aceto-2-hydroxybutanoate <=> (R)-3-Hydroxy-3-methyl-2-oxopentanoate (R05069, EC 1.1.1.86). Catalysed by ketol-acid reductoisomerase: ilvC.
8) (R)-3-Hydroxy-3-methyl-2-oxopentanoate <=> (R)-2,3-Dihydroxy-3-methylpentanoate. (R)-2,3-Dihydroxy-3-methylpentanoate + NADP+ <=> (R)-3-Hydroxy-3-methyl-2-oxopentanoate + NADPH + H+ (R05068, EC 1.1.1.86). Catalysed by ketol-acid reductoisomerase: ilvC.
9) (R)-2,3-Dihydroxy-3-methylpentanoate <=> (S)-3-Methyl-2-oxopentanoic acid. (R)-2,3-Dihydroxy-3-methylpentanoate <=> (S)-3-Methyl-2-oxopentanoic acid + H2O (R05070, EC 4.2.1.9). Catalysed by dihydroxy-acid dehydratase: ilvD.
10) (S)-3-Methyl-2-oxopentanoic acid <=> L-Isoleucine. L-Isoleucine + 2-Oxoglutarate <=> (S)-3-Methyl-2-oxopentanoic acid + L-Glutamate (R02199, EC 2.6.1.42). Catalysed by branched-chain amino acid aminotransferase: ilvE.

Lysine biosynthesis, DAP aminotransferase pathway, aspartate => lysine (module M00527, complete in this genome):
1) L-Aspartate <=> 4-Phospho-L-aspartate. ATP + L-Aspartate <=> ADP + 4-Phospho-L-aspartate (R00480, EC 2.7.2.4). Catalysed by aspartate kinase: DSM1535_2154.
2) 4-Phospho-L-aspartate <=> L-Aspartate 4-semialdehyde. L-Aspartate 4-semialdehyde + Orthophosphate + NADP+ <=> 4-Phospho-L-aspartate + NADPH + H+ (R02291, EC 1.2.1.11). Catalysed by aspartate-semialdehyde dehydrogenase: asd (DSM1535_2151).
3) L-Aspartate 4-semialdehyde <=> (2S,4S)-4-Hydroxy-2,3,4,5-tetrahydrodipicolinate. L-Aspartate 4-semialdehyde + Pyruvate <=> (2S,4S)-4-Hydroxy-2,3,4,5-tetrahydrodipicolinate + H2O (R10147, EC 4.3.3.7). Catalysed by 4-hydroxy-tetrahydrodipicolinate synthase: dapA (DSM1535_2153).
4) (2S,4S)-4-Hydroxy-2,3,4,5-tetrahydrodipicolinate <=> 2,3,4,5-Tetrahydrodipicolinate. 2,3,4,5-Tetrahydrodipicolinate + NAD+ + H2O <=> (2S,4S)-4-Hydroxy-2,3,4,5-tetrahydrodipicolinate + NADH + H+ (R04198, EC 1.17.1.8). Catalysed by 4-hydroxy-tetrahydrodipicolinate reductase: dapB1 (DSM1535_0353), dapB3 (DSM1535_2152). Alternatively: 2,3,4,5-Tetrahydrodipicolinate + NADP+ + H2O <=> (2S,4S)-4-Hydroxy-2,3,4,5-tetrahydrodipicolinate + NADPH + H+ (R04199, EC 1.17.1.8). Catalysed by 4-hydroxy-tetrahydrodipicolinate reductase: dapB1, dapB3.
5) 2,3,4,5-Tetrahydrodipicolinate <=> LL-2,6-Diaminoheptanedioate. LL-2,6-Diaminoheptanedioate + 2-Oxoglutarate <=> 2,3,4,5-Tetrahydrodipicolinate + L-Glutamate + H2O (R07613, EC 2.6.1.83). Catalysed by LL-diaminopimelate aminotransferase: dapL (DSM1535_1774).
6) LL-2,6-Diaminoheptanedioate <=> meso-2,6-Diaminoheptanedioate (R02735, EC 5.1.1.7). Catalysed by diaminopimelate epimerase: dapF (DSM1535_1308).
7) meso-2,6-Diaminoheptanedioate <=> L-Lysine. meso-2,6-Diaminoheptanedioate <=> L-Lysine + CO2 (R00451, EC 4.1.1.20). Catalysed by diaminopimelate decarboxylase: lysA (DSM1535_1307).

C5 isoprenoid biosynthesis, mevalonate pathway, archaea (module M00849, complete in this genome):
1) Acetyl-CoA <=> Acetoacetyl-CoA. 2 Acetyl-CoA <=> CoA + Acetoacetyl-CoA (R00238, EC 2.3.1.9). Catalysed by acetyl-CoA C-acetyltransferase: DSM1535_2143.
2) Acetoacetyl-CoA + Acetyl-CoA <=> (S)-3-Hydroxy-3-methylglutaryl-CoA. (S)-3-Hydroxy-3-methylglutaryl-CoA + CoA <=> Acetyl-CoA + H2O + Acetoacetyl-CoA (R01978, EC 2.3.3.10). Catalysed by hydroxymethylglutaryl-CoA synthase: DSM1535_2142.
3) (S)-3-Hydroxy-3-methylglutaryl-CoA <=> (R)-Mevalonate. (R)-Mevalonate + CoA + 2 NADP+ <=> (S)-3-Hydroxy-3-methylglutaryl-CoA + 2 NADPH + 2 H+ (R02082, EC 1.1.1.34). Catalysed by hydroxymethylglutaryl-CoA reductase (NADPH): hmgA (DSM1535_0563).
4) (R)-Mevalonate <=> (R)-5-Phosphomevalonate. ATP + (R)-Mevalonate <=> ADP + (R)-5-Phosphomevalonate (R02245, EC 2.7.1.36). Catalysed by mevalonate kinase: DSM1535_0290.
5) (R)-5-Phosphomevalonate <=> trans-Anhydromevalonate 5-phosphate. (R)-5-Phosphomevalonate <=> trans-Anhydromevalonate 5-phosphate + H2O (R12894, EC 4.2.1.182). Catalysed by phosphomecalonate degydratase small subunit: DSM1535_1462; phosphomecalonate degydratase large subunit: DSM1535_1324.
6) trans-Anhydromevalonate 5-phosphate <=> Isopentenyl phosphate. trans-Anhydromevalonate 5-phosphate <=> Isopentenyl phosphate + CO2 (R12895, EC 4.1.1.126). Catalysed by flavin prenyltransferase: DSM1535_1745; anhydromevalonate phosphate decarboxylase: DSM1535_1220.
7) From the product of step 3: (R)-Mevalonate <=> (R)-Mevalonate 3-phosphate. Reaction R10779.
8) (R)-Mevalonate 3-phosphate <=> (R)-Mevalonate 3,5-bisphosphate. Reaction R10780.
9) (R)-Mevalonate 3,5-bisphosphate <=> Isopentenyl phosphate. Reaction R10781.
10) Isopentenyl phosphate <=> Isopentenyl diphosphate. ATP + Isopentenyl phosphate <=> ADP + Isopentenyl diphosphate (R10093, EC 2.7.4.26). Catalysed by isopentenyl phosphate kinase: DSM1535_0289.
11) Isopentenyl diphosphate <=> Dimethylallyl diphosphate (R01123, EC 5.3.3.2). Catalysed by isopentenyl-diphosphate Delta-isomerase: fni (DSM1535_0288).

Tryptophan biosynthesis, chorismate => tryptophan (module M00023, complete in this genome):
1) Chorismate <=> Anthranilate. Chorismate + Ammonia <=> Anthranilate + Pyruvate + H2O (R00985, EC 4.1.3.27). Catalysed by anthranilate synthase component I: trpE (DSM1535_0198); anthranilate synthase component II: trpG (DSM1535_0199). Alternatively: Chorismate + L-Glutamine <=> Anthranilate + Pyruvate + L-Glutamate (R00986, EC 4.1.3.27). Catalysed by anthranilate synthase component I: trpE; anthranilate synthase component II: trpG.
2) Anthranilate <=> N-(5-Phospho-D-ribosyl)anthranilate. N-(5-Phospho-D-ribosyl)anthranilate + Diphosphate <=> Anthranilate + 5-Phospho-alpha-D-ribose 1-diphosphate (R01073, EC 2.4.2.18). Catalysed by anthranilate phosphoribosyltransferase: trpD (DSM1535_0204).
3) N-(5-Phospho-D-ribosyl)anthranilate <=> 1-(2-Carboxyphenylamino)-1-deoxy-D-ribulose 5-phosphate (R03509, EC 5.3.1.24). Catalysed by phosphoribosylanthranilate isomerase: DSM1535_0201; indole-3-glycerol phosphate synthase / phosphoribosylanthranilate isomerase: DSM1535_0200.
4) 1-(2-Carboxyphenylamino)-1-deoxy-D-ribulose 5-phosphate <=> Indoleglycerol phosphate. 1-(2-Carboxyphenylamino)-1-deoxy-D-ribulose 5-phosphate <=> Indoleglycerol phosphate + CO2 + H2O (R03508, EC 4.1.1.48). Catalysed by indole-3-glycerol phosphate synthase / phosphoribosylanthranilate isomerase: DSM1535_0200.
5) Indoleglycerol phosphate <=> L-Tryptophan. L-Serine + Indoleglycerol phosphate <=> L-Tryptophan + D-Glyceraldehyde 3-phosphate + H2O (R02722, EC 4.2.1.20). Catalysed by tryptophan synthase alpha chain: trpA (DSM1535_0203); tryptophan synthase beta chain: trpB1 (DSM1535_0202); tryptophan synthase beta chain: trpB2 (DSM1535_1379).

Leucine biosynthesis, 2-oxoisovalerate => 2-oxoisocaproate (module M00432, complete in this genome):
1) 3-Methyl-2-oxobutanoic acid + Acetyl-CoA <=> alpha-Isopropylmalate. alpha-Isopropylmalate + CoA <=> Acetyl-CoA + 3-Methyl-2-oxobutanoic acid + H2O (R01213, EC 2.3.3.13). Catalysed by 2-isopropylmalate synthase: leuA (DSM1535_1385).
2) alpha-Isopropylmalate <=> (2R,3S)-3-Isopropylmalate. alpha-Isopropylmalate <=> 2-Isopropylmaleate + H2O (R03968, EC 4.2.1.33). Catalysed by 3-isopropylmalate/(R)-2-methylmalate dehydratase large subunit: leuC1 (DSM1535_1228); 3-isopropylmalate/(R)-2-methylmalate dehydratase small subunit: DSM1535_1227. Then: (2R,3S)-3-Isopropylmalate <=> 2-Isopropylmaleate + H2O (R04001, EC 4.2.1.33). Catalysed by 3-isopropylmalate/(R)-2-methylmalate dehydratase large subunit: leuC1; 3-isopropylmalate/(R)-2-methylmalate dehydratase small subunit: DSM1535_1227.
3) (2R,3S)-3-Isopropylmalate => 4-Methyl-2-oxopentanoate. (2R,3S)-3-Isopropylmalate + NAD+ <=> (2S)-2-Isopropyl-3-oxosuccinate + NADH + H+ (R04426, EC 1.1.1.85). Catalysed by 3-isopropylmalate dehydrogenase: leuB3 (DSM1535_1226). Then: 4-Methyl-2-oxopentanoate + CO2 <=> (2S)-2-Isopropyl-3-oxosuccinate (R01652). Non-enzymatic.

dTDP-L-Rha biosynthesis, Glc-1P => dTDP-L-Rha (module M00793, complete in this genome):
1) D-Glucose 1-phosphate <=> dTDP-glucose. dTTP + D-Glucose 1-phosphate <=> Diphosphate + dTDP-glucose (R02328, EC 2.7.7.24). Catalysed by glucose-1-phosphate thymidylyltransferase: rmlA (DSM1535_1659); UDP-N-acetylglucosamine diphosphorylase / glucose-1-phosphate thymidylyltransferase / UDP-N-acetylgalactosamine diphosphorylase / glucosamine-1-phosphate N-acetyltransferase / galactosamine-1-phosphate N-acetyltransferase: DSM1535_0040.
2) dTDP-glucose <=> dTDP-4-oxo-6-deoxy-D-glucose. dTDP-glucose <=> dTDP-4-oxo-6-deoxy-D-glucose + H2O (R06513, EC 4.2.1.46). Catalysed by dTDP-glucose 4,6-dehydratase: acbB (DSM1535_0157), DSM1535_0259.
3) dTDP-4-oxo-6-deoxy-D-glucose <=> dTDP-4-dehydro-beta-L-rhamnose (R06514, EC 5.1.3.13). Catalysed by dTDP-4-dehydrorhamnose 3,5-epimerase: DSM1535_0158.
4) dTDP-4-dehydro-beta-L-rhamnose <=> dTDP-L-rhamnose. dTDP-L-rhamnose + NADP+ <=> dTDP-4-dehydro-beta-L-rhamnose + NADPH + H+ (R02777, EC 1.1.1.133). Catalysed by dTDP-4-dehydrorhamnose reductase: spsK (DSM1535_1773).

C10-C20 isoprenoid biosynthesis, bacteria (module M00364, complete in this genome):
1) Dimethylallyl diphosphate + Isopentenyl diphosphate <=> Geranyl diphosphate. Dimethylallyl diphosphate + Isopentenyl diphosphate <=> Diphosphate + Geranyl diphosphate (R01658, EC 2.5.1.1). Catalysed by geranylgeranyl diphosphate synthase, type I: idsA (DSM1535_0286).
2) Geranyl diphosphate + Isopentenyl diphosphate <=> trans,trans-Farnesyl diphosphate. Geranyl diphosphate + Isopentenyl diphosphate <=> Diphosphate + trans,trans-Farnesyl diphosphate (R02003, EC 2.5.1.10). Catalysed by geranylgeranyl diphosphate synthase, type I: idsA.
3) trans,trans-Farnesyl diphosphate + Isopentenyl diphosphate <=> Geranylgeranyl diphosphate. trans,trans-Farnesyl diphosphate + Isopentenyl diphosphate <=> Diphosphate + Geranylgeranyl diphosphate (R02061, EC 2.5.1.29). Catalysed by geranylgeranyl diphosphate synthase, type I: idsA.

Cysteine biosynthesis, serine => cysteine (module M00021, complete in this genome):
1) L-Serine <=> O-Acetyl-L-serine. L-Serine + Acetyl-CoA <=> O-Acetyl-L-serine + CoA (R00586, EC 2.3.1.30). Catalysed by serine O-acetyltransferase: cysE (DSM1535_2068).
2) O-Acetyl-L-serine + Hydrogen sulfide <=> L-Cysteine. O-Acetyl-L-serine + Hydrogen sulfide <=> L-Cysteine + Acetate (R00897, EC 2.5.1.47). Catalysed by cysteine synthase: cysK (DSM1535_2067).

Histidine biosynthesis, PRPP => histidine (module M00026, partly present):
1) 5-Phospho-alpha-D-ribose 1-diphosphate <=> 1-(5-Phospho-D-ribosyl)-ATP. 1-(5-Phospho-D-ribosyl)-ATP + Diphosphate <=> ATP + 5-Phospho-alpha-D-ribose 1-diphosphate (R01071, EC 2.4.2.17). Catalysed by ATP phosphoribosyltransferase: hisG (DSM1535_1443).
2) 1-(5-Phospho-D-ribosyl)-ATP <=> Phosphoribosyl-AMP. 1-(5-Phospho-D-ribosyl)-ATP + H2O <=> Phosphoribosyl-AMP + Diphosphate (R04035, EC 3.6.1.31). Catalysed by phosphoribosyl-ATP pyrophosphohydrolase: DSM1535_0969.
3) Phosphoribosyl-AMP <=> 5-(5-Phospho-D-ribosylaminoformimino)-1-(5-phosphoribosyl)-imidazole-4-carboxamide. Phosphoribosyl-AMP + H2O <=> 5-(5-Phospho-D-ribosylaminoformimino)-1-(5-phosphoribosyl)-imidazole-4-carboxamide (R04037, EC 3.5.4.19). Catalysed by phosphoribosyl-AMP cyclohydrolase: DSM1535_0569.
4) 5-(5-Phospho-D-ribosylaminoformimino)-1-(5-phosphoribosyl)-imidazole-4-carboxamide <=> N-(5'-Phospho-D-1'-ribulosylformimino)-5-amino-1-(5''-phospho-D-ribosyl)-4-imidazolecarboxamide (R04640, EC 5.3.1.16). Catalysed by phosphoribosylformimino-5-aminoimidazole carboxamide ribotide isomerase: hisA (DSM1535_2213), DSM1535_2341.
5) N-(5'-Phospho-D-1'-ribulosylformimino)-5-amino-1-(5''-phospho-D-ribosyl)-4-imidazolecarboxamide <=> D-erythro-1-(Imidazol-4-yl)glycerol 3-phosphate. N-(5'-Phospho-D-1'-ribulosylformimino)-5-amino-1-(5''-phospho-D-ribosyl)-4-imidazolecarboxamide + L-Glutamine <=> D-erythro-1-(Imidazol-4-yl)glycerol 3-phosphate + 1-(5'-Phosphoribosyl)-5-amino-4-imidazolecarboxamide + L-Glutamate (R04558, EC 4.3.2.10). Catalysed by imidazole glycerol-phosphate synthase subunit HisF: hisF1 (DSM1535_1282), hisF3 (DSM1535_1453); imidazole glycerol-phosphate synthase subunit HisH: hisH (DSM1535_1420).
6) D-erythro-1-(Imidazol-4-yl)glycerol 3-phosphate <=> 3-(Imidazol-4-yl)-2-oxopropyl phosphate. D-erythro-1-(Imidazol-4-yl)glycerol 3-phosphate <=> 3-(Imidazol-4-yl)-2-oxopropyl phosphate + H2O (R03457, EC 4.2.1.19). Catalysed by imidazoleglycerol-phosphate dehydratase: hisB (DSM1535_1370).
7) 3-(Imidazol-4-yl)-2-oxopropyl phosphate <=> L-Histidinol phosphate. L-Histidinol phosphate + 2-Oxoglutarate <=> 3-(Imidazol-4-yl)-2-oxopropyl phosphate + L-Glutamate (R03243, EC 2.6.1.9). Catalysed by histidinol-phosphate aminotransferase: hisC (DSM1535_0042).
8) L-Histidinol phosphate <=> L-Histidinol. Reaction R03013.
9) L-Histidinol <=> L-Histidinal. L-Histidinol + NAD+ <=> L-Histidinal + NADH + H+ (R03012, EC 1.1.1.23). Catalysed by histidinol dehydrogenase: hisD (DSM1535_1949).
10) L-Histidinal <=> L-Histidine. L-Histidinal + H2O + NAD+ <=> L-Histidine + NADH + H+ (R01163, EC 1.1.1.23). Catalysed by histidinol dehydrogenase: hisD.

Heme biosynthesis, plants and bacteria, glutamate => heme (module M00121, partly present):
1) L-Glutamate <=> L-Glutamyl-tRNA(Glu). tRNA(Glu) + L-Glutamate + ATP <=> L-Glutamyl-tRNA(Glu) + Diphosphate + AMP (R05578, EC 6.1.1.17). Catalysed by glutamyl-tRNA synthetase: gltX (DSM1535_0285).
2) L-Glutamyl-tRNA(Glu) <=> (S)-4-Amino-5-oxopentanoate. L-Glutamyl-tRNA(Glu) + NADPH + H+ <=> (S)-4-Amino-5-oxopentanoate + tRNA(Glu) + NADP+ (R04109, EC 1.2.1.70). Catalysed by glutamyl-tRNA reductase: hemA (DSM1535_1575).
3) (S)-4-Amino-5-oxopentanoate <=> 5-Aminolevulinate. 5-Aminolevulinate <=> (S)-4-Amino-5-oxopentanoate (R02272, EC 5.4.3.8). Catalysed by glutamate-1-semialdehyde 2,1-aminomutase: hemL (DSM1535_2325).
4) 5-Aminolevulinate <=> Porphobilinogen. 2 5-Aminolevulinate <=> Porphobilinogen + 2 H2O (R00036, EC 4.2.1.24). Catalysed by porphobilinogen synthase: hemB (DSM1535_2114).
5) Porphobilinogen <=> Hydroxymethylbilane. 4 Porphobilinogen + H2O <=> Hydroxymethylbilane + 4 Ammonia (R00084, EC 2.5.1.61). Catalysed by hydroxymethylbilane synthase: hemC (DSM1535_0094).
6) Hydroxymethylbilane <=> Uroporphyrinogen III. Hydroxymethylbilane <=> Uroporphyrinogen III + H2O (R03165, EC 4.2.1.75). Catalysed by uroporphyrinogen-III synthase: hemD (DSM1535_2312).
7) Uroporphyrinogen III <=> Coproporphyrinogen III. Reaction R03197.
8) Coproporphyrinogen III <=> Protoporphyrinogen IX. Reaction R03220 or R06895.
9) Protoporphyrinogen IX <=> Protoporphyrin. Protoporphyrinogen IX + 3 Quinone <=> Protoporphyrin + 3 Hydroquinone (R09489, EC 1.3.5.3). Catalysed by menaquinone-dependent protoporphyrinogen oxidase: DSM1535_0211.
10) Protoporphyrin <=> Heme. Reaction R00310.

Siroheme biosynthesis, glutamyl-tRNA => siroheme (module M00846, partly present):
1) L-Glutamyl-tRNA(Glu) <=> (S)-4-Amino-5-oxopentanoate. Reaction R04109 (hemA), as in step 2 of module M00121.
2) (S)-4-Amino-5-oxopentanoate <=> 5-Aminolevulinate. Reaction R02272 (hemL), as in step 3 of module M00121.
3) 5-Aminolevulinate <=> Porphobilinogen. Reaction R00036 (hemB), as in step 4 of module M00121.
4) Porphobilinogen <=> Hydroxymethylbilane. Reaction R00084 (hemC), as in step 5 of module M00121.
5) Hydroxymethylbilane <=> Uroporphyrinogen III. Reaction R03165 (hemD), as in step 6 of module M00121.
6) Uroporphyrinogen III <=> Precorrin 2. 2 S-Adenosyl-L-methionine + Uroporphyrinogen III <=> 2 S-Adenosyl-L-homocysteine + Precorrin 2 (R03194, EC 2.1.1.107). Catalysed by uroporphyrin-III C-methyltransferase: cobA (DSM1535_2311).
7) Precorrin 2 <=> Sirohydrochlorin. Precorrin 2 + NAD+ <=> Sirohydrochlorin + NADH + H+ (R03947, EC 1.3.1.76). Catalysed by precorrin-2 dehydrogenase: DSM1535_1576.
8) Sirohydrochlorin <=> Siroheme. Reaction R02864.

Shikimate pathway, phosphoenolpyruvate + erythrose-4P => chorismate (module M00022, partly present):
1) Phosphoenolpyruvate + D-Erythrose 4-phosphate <=> 2-Dehydro-3-deoxy-D-arabino-heptonate 7-phosphate. Reaction R01826.
2) 2-Dehydro-3-deoxy-D-arabino-heptonate 7-phosphate <=> 3-Dehydroquinate. Reaction R03083.
3) 3-Dehydroquinate <=> 3-Dehydroshikimate. 3-Dehydroquinate <=> 3-Dehydroshikimate + H2O (R03084, EC 4.2.1.10). Catalysed by 3-dehydroquinate dehydratase I: DSM1535_0559.
4) 3-Dehydroshikimate <=> Shikimate. Shikimate + NADP+ <=> 3-Dehydroshikimate + NADPH + H+ (R02413, EC 1.1.1.25). Catalysed by shikimate dehydrogenase: aroE (DSM1535_0566).
5) Shikimate <=> Shikimate 3-phosphate. ATP + Shikimate <=> ADP + Shikimate 3-phosphate (R02412, EC 2.7.1.71). Catalysed by shikimate kinase: aroK (DSM1535_2157).
6) Shikimate 3-phosphate <=> 5-O-(1-Carboxyvinyl)-3-phosphoshikimate. Phosphoenolpyruvate + Shikimate 3-phosphate <=> Orthophosphate + 5-O-(1-Carboxyvinyl)-3-phosphoshikimate (R03460, EC 2.5.1.19). Catalysed by 3-phosphoshikimate 1-carboxyvinyltransferase: aroA (DSM1535_1674).
7) 5-O-(1-Carboxyvinyl)-3-phosphoshikimate <=> Chorismate. 5-O-(1-Carboxyvinyl)-3-phosphoshikimate <=> Chorismate + Orthophosphate (R01714, EC 4.2.3.5). Catalysed by chorismate synthase: aroC (DSM1535_2109).

Threonine biosynthesis, aspartate => homoserine => threonine (module M00018, partly present):
1) L-Aspartate <=> 4-Phospho-L-aspartate. Reaction R00480 (DSM1535_2154), as in step 1 of module M00527.
2) 4-Phospho-L-aspartate <=> L-Aspartate 4-semialdehyde. Reaction R02291 (asd), as in step 2 of module M00527.
3) L-Aspartate 4-semialdehyde <=> L-Homoserine. L-Homoserine + NAD+ <=> L-Aspartate 4-semialdehyde + NADH + H+ (R01773, EC 1.1.1.3). Catalysed by homoserine dehydrogenase: DSM1535_1045, hom (DSM1535_2074). Alternatively: L-Homoserine + NADP+ <=> L-Aspartate 4-semialdehyde + NADPH + H+ (R01775, EC 1.1.1.3). Catalysed by homoserine dehydrogenase: DSM1535_1045, hom.
4) L-Homoserine <=> O-Phospho-L-homoserine. Reaction R01771.
5) O-Phospho-L-homoserine <=> L-Threonine. O-Phospho-L-homoserine + H2O <=> L-Threonine + Orthophosphate (R01466, EC 4.2.3.1). Catalysed by threonine synthase: thrC (DSM1535_0579).

Ornithine-ammonia cycle (module M00978, partly present):
1) Ammonia <=> L-Glutamine. ATP + L-Glutamate + Ammonia <=> ADP + Orthophosphate + L-Glutamine (R00253, EC 6.3.1.2). Catalysed by glutamine synthetase: glnA1 (DSM1535_1532), DSM1535_2121, glnA3 (DSM1535_2342).
2) L-Glutamine <=> Carbamoyl phosphate. 2 ATP + L-Glutamine + HCO3- + H2O <=> 2 ADP + Orthophosphate + L-Glutamate + Carbamoyl phosphate (R00575, EC 6.3.5.5). Catalysed by carbamoyl-phosphate synthase large subunit: carB (DSM1535_2437); carbamoyl-phosphate synthase small subunit: carA (DSM1535_2436).
3) Carbamoyl phosphate <=> L-Citrulline. Carbamoyl phosphate + L-Ornithine <=> Orthophosphate + L-Citrulline (R01398, EC 2.1.3.3). Catalysed by ornithine carbamoyltransferase: argF (DSM1535_1346).
4) L-Citrulline <=> N-(L-Arginino)succinate. ATP + L-Citrulline + L-Aspartate <=> AMP + Diphosphate + N-(L-Arginino)succinate (R01954, EC 6.3.4.5). Catalysed by argininosuccinate synthase: argG (DSM1535_1089).
5) N-(L-Arginino)succinate <=> L-Arginine. N-(L-Arginino)succinate <=> Fumarate + L-Arginine (R01086, EC 4.3.2.1). Catalysed by argininosuccinate lyase: argH (DSM1535_0595).
6) L-Arginine <=> CO2 + Ammonia. Reaction R13308.

Phenylalanine biosynthesis, chorismate => phenylpyruvate => phenylalanine (module M00024, partly present):
1) Chorismate <=> Prephenate (R01715, EC 5.4.99.5). Catalysed by chorismate mutase: DSM1535_2156.
2) Prephenate <=> Phenylpyruvate. Prephenate <=> Phenylpyruvate + H2O + CO2 (R01373, EC 4.2.1.51). Catalysed by prephenate dehydratase: pheA (DSM1535_1033).
3) Phenylpyruvate <=> L-Phenylalanine. L-Phenylalanine + 2-Oxoglutarate <=> Phenylpyruvate + L-Glutamate (R00694, EC 2.6.1.1, 2.6.1.9). Catalysed by aspartate aminotransferase: DSM1535_0454, DSM1535_0604; histidinol-phosphate aminotransferase: hisC.

Further reactions:
2-Phosphoglycolate <=> Glycolate. 2-Phosphoglycolate + H2O <=> Glycolate + Orthophosphate (R01334, EC 3.1.3.18). Catalysed by phosphoglycolate phosphatase: DSM1535_1445; phosphoglycolate phosphatase: DSM1535_0010.
Glyoxylate + L-Glutamate <=> 2-Oxoglutarate + Glycine. Glycine + 2-Oxoglutarate <=> Glyoxylate + L-Glutamate (R00372, EC 2.6.1.-). Catalysed by 2-aminoadipate transaminase: lysN (DSM1535_0457).
Glycine <=> L-Serine. 5,10-Methylenetetrahydrofolate + Glycine + H2O <=> Tetrahydrofolate + L-Serine (R00945, EC 2.1.2.1). Catalysed by glycine hydroxymethyltransferase: glyA (DSM1535_1234).
Glycine <=> Ammonia. Glycine + Tetrahydrofolate + NAD+ <=> 5,10-Methylenetetrahydrofolate + Ammonia + CO2 + NADH + H+ (R01221, EC 1.4.1.27). Catalysed by dihydrolipoyl dehydrogenase: DSM1535_0195.
D-Ribulose 5-phosphate <=> L-3,4-Dihydroxybutan-2-one 4-phosphate. D-Ribulose 5-phosphate <=> L-3,4-Dihydroxybutan-2-one 4-phosphate + Formate (R07281, EC 4.1.99.12). Catalysed by 3,4-dihydroxy 2-butanone 4-phosphate synthase: ribB (DSM1535_1406).
5-Amino-6-(1-D-ribitylamino)uracil + L-3,4-Dihydroxybutan-2-one 4-phosphate <=> 6,7-Dimethyl-8-(D-ribityl)lumazine. 5-Amino-6-(1-D-ribitylamino)uracil + L-3,4-Dihydroxybutan-2-one 4-phosphate <=> 6,7-Dimethyl-8-(D-ribityl)lumazine + 2 H2O + Orthophosphate (R04457, EC 2.5.1.78). Catalysed by 6,7-dimethyl-8-ribityllumazine synthase: ribH (DSM1535_1224).
6,7-Dimethyl-8-(D-ribityl)lumazine <=> Riboflavin. 2 6,7-Dimethyl-8-(D-ribityl)lumazine <=> Riboflavin + 5-Amino-6-(1-D-ribitylamino)uracil (R00066, EC 2.5.1.9). Catalysed by riboflavin synthase: ribC (DSM1535_2389).
FMN <=> FAD. ATP + FMN <=> Diphosphate + FAD (R00161, EC 2.7.7.2). Catalysed by FAD synthetase: taqD (DSM1535_2216).
1,4-Dihydroxy-2-naphthoate + all-trans-Polyprenyl diphosphate <=> Demethylmenaquinol. all-trans-Polyprenyl diphosphate + 1,4-Dihydroxy-2-naphthoate <=> Demethylmenaquinol + Diphosphate + CO2 (R10757, EC 2.5.1.74). Catalysed by 1,4-dihydroxy-2-naphthoate polyprenyltransferase: DSM1535_0461.
